One subsystem of SRR9206047.asm1 (Gibbons-Lab/2021_microbiome_course_data), a genome-scale metabolic model of an organism or community that the file does not name: 225 reactions and 83 genes (part 1 of 2).
The model file names no subsystems; reactions are grouped by the subsystem or pathway that their identifiers have in BiGG, VMH, KEGG or MetaCyc, so a group may be only a fragment of its pathway.

- 1,2-Diacyl-sn-glycerol (didodecanoyl, n-C12:0) [periplasm] => 1,2-Diacyl-sn-glycerol (didodecanoyl, n-C12:0) [cytosol]. 1,2 diacylglycerol transport via flipping (periplasm to cytoplasm, n-C12:0), no gene assigned.
- 1,2-Diacyl-sn-glycerol (ditetradecanoyl, n-C14:0) [periplasm] => 1,2-Diacyl-sn-glycerol (ditetradecanoyl, n-C14:0) [cytosol]. 1,2 diacylglycerol transport via flipping (periplasm to cytoplasm, n-C14:0), no gene assigned.
- 1,2-Diacyl-sn-glycerol (ditetradec-7-enoyl, n-C14:1) [periplasm] => 1,2-Diacyl-sn-glycerol (ditetradec-7-enoyl, n-C14:1) [cytosol]. 1,2 diacylglycerol transport via flipping (periplasm to cytoplasm, n-C14:1), no gene assigned.
- 1,2-Diacyl-sn-glycerol (dihexadecanoyl, n-C16:0) [periplasm] => 1,2-Diacyl-sn-glycerol (dihexadecanoyl, n-C16:0) [cytosol]. 1,2 diacylglycerol transport via flipping (periplasm to cytoplasm, n-C16:0), no gene assigned.
- 1,2-Diacyl-sn-glycerol (dihexadec-9-enoyl, n-C16:1) [periplasm] => 1,2-Diacyl-sn-glycerol (dihexadec-9-enoyl, n-C16:1) [cytosol]. 1,2 diacylglycerol transport via flipping (periplasm to cytoplasm, n-C16:1), no gene assigned.
- 1,2-Diacyl-sn-glycerol (dioctadecanoyl, n-C18:0) [periplasm] => 1,2-Diacyl-sn-glycerol (dioctadecanoyl, n-C18:0) [cytosol]. 1,2 diacylglycerol transport via flipping (periplasm to cytoplasm, n-C18:0), no gene assigned.
- 1,2-Diacyl-sn-glycerol (dioctadec-11-enoyl, n-C18:1) [periplasm] => 1,2-Diacyl-sn-glycerol (dioctadec-11-enoyl, n-C18:1) [cytosol]. 1,2 diacylglycerol transport via flipping (periplasm to cytoplasm, n-C18:1), no gene assigned.
- (R)-Propane-1,2-diol [periplasm] <=> (R)-Propane-1,2-diol [cytosol]. (R)-Propane-1,2-diol facilitated transport (periplasm), encoded by k141_120_166.
- (S)-Propane-1,2-diol [periplasm] <=> (S)-Propane-1,2-diol [cytosol]. (S)-Propane-1,2-diol facilitated transport (periplasm), encoded by k141_120_166.
- 1,4-alpha-D-glucan [periplasm] + ATP [cytosol] + H2O [cytosol] => 1,4-alpha-D-glucan [cytosol] + ADP [cytosol] + H+ [cytosol] + Phosphate [cytosol]. 1,4-alpha-D-glucan transport via ABC system (periplasm), encoded by k141_121_15 or k141_68_30.
- 2,5-diketo-D-gluconate [periplasm] + H+ [periplasm] => 2,5-diketo-D-gluconate [cytosol] + H+ [cytosol]. 2 5 diketo D gluconate transport via proton symport  reversible  periplasm, no gene assigned.
- 2-Acyl-sn-glycero-3-phosphoethanolamine (n-C12:0) [periplasm] => 2-Acyl-sn-glycero-3-phosphoethanolamine (n-C12:0) [cytosol]. 2-Acyl-sn-glycero-3-phosphoethanolamine (n-C12:0) transporter via facilitated diffusion (periplasm), no gene assigned.
- 2-Acyl-sn-glycero-3-phosphoethanolamine (n-C14:0) [periplasm] => 2-Acyl-sn-glycero-3-phosphoethanolamine (n-C14:0) [cytosol]. 2-Acyl-sn-glycero-3-phosphoethanolamine (n-C14:0) transporter via facilitated diffusion (periplasm), no gene assigned.
- 2-Acyl-sn-glycero-3-phosphoethanolamine (n-C14:1) [periplasm] => 2-Acyl-sn-glycero-3-phosphoethanolamine (n-C14:1) [cytosol]. 2-Acyl-sn-glycero-3-phosphoethanolamine (n-C14:1) transporter via facilitated diffusion (periplasm), no gene assigned.
- 2-Acyl-sn-glycero-3-phosphoethanolamine (n-C16:0) [periplasm] => 2-Acyl-sn-glycero-3-phosphoethanolamine (n-C16:0) [cytosol]. 2-Acyl-sn-glycero-3-phosphoethanolamine (n-C16:0) transporter via facilitated diffusion (periplasm), no gene assigned.
- 2-Acyl-sn-glycero-3-phosphoethanolamine (n-C16:1) [periplasm] => 2-Acyl-sn-glycero-3-phosphoethanolamine (n-C16:1) [cytosol]. 2-Acyl-sn-glycero-3-phosphoethanolamine (n-C16:1) transporter via facilitated diffusion (periplasm), no gene assigned.
- 2-Acyl-sn-glycero-3-phosphoethanolamine (n-C18:0) [periplasm] => 2-Acyl-sn-glycero-3-phosphoethanolamine (n-C18:0) [cytosol]. 2-Acyl-sn-glycero-3-phosphoethanolamine (n-C18:0) transporter via facilitated diffusion (periplasm), no gene assigned.
- 2-Acyl-sn-glycero-3-phosphoethanolamine (n-C18:1) [periplasm] => 2-Acyl-sn-glycero-3-phosphoethanolamine (n-C18:1) [cytosol]. 2-Acyl-sn-glycero-3-phosphoethanolamine (n-C18:1) transporter via facilitated diffusion (periplasm), no gene assigned.
- 2-Acyl-sn-glycero-3-phosphoglycerol (n-C12:0) [periplasm] => 2-Acyl-sn-glycero-3-phosphoglycerol (n-C12:0) [cytosol]. 2-Acyl-sn-glycero-3-phosphoglycerol (n-C12:0) transporter via facilitated diffusion (periplasm), no gene assigned.
- 2-Acyl-sn-glycero-3-phosphoglycerol (n-C14:1) [periplasm] => 2-Acyl-sn-glycero-3-phosphoglycerol (n-C14:1) [cytosol]. 2-Acyl-sn-glycero-3-phosphoglycerol (n-C14:1) transporter via facilitated diffusion (periplasm), no gene assigned.
- 2-Acyl-sn-glycero-3-phosphoglycerol (n-C16:1) [periplasm] => 2-Acyl-sn-glycero-3-phosphoglycerol (n-C16:1) [cytosol]. 2-Acyl-sn-glycero-3-phosphoglycerol (n-C16:1) transporter via facilitated diffusion (periplasm), no gene assigned.
- 2-Acyl-sn-glycero-3-phosphoglycerol (n-C18:1) [periplasm] => 2-Acyl-sn-glycero-3-phosphoglycerol (n-C18:1) [cytosol]. 2-Acyl-sn-glycero-3-phosphoglycerol (n-C18:1) transporter via facilitated diffusion (periplasm), no gene assigned.
- 2-Dehydro-D-gluconate [periplasm] + H+ [periplasm] => 2-Dehydro-D-gluconate [cytosol] + H+ [cytosol]. 2 ketogluconate transporter, no gene assigned.
- 4 Oxopentanoate [periplasm] + Sodium [periplasm] => 4 Oxopentanoate [cytosol] + Sodium [cytosol]. 4 Oxopentanoate transport via Na symport, no gene assigned.
- N-Acetyl-D-glucosamine [periplasm] + Phosphoenolpyruvate [cytosol] => N-Acetyl-D-glucosamine 6-phosphate [cytosol] + Pyruvate [cytosol]. N-Acetyl-D-glucosamine transport via PEP:Pyr PTS  (periplasm), encoded by k141_134_42.
- Adenine [periplasm] + H+ [periplasm] => Adenine [cytosol] + H+ [cytosol]. Adenine transport via proton symport (reversible) (periplasm), encoded by k141_181_42.
- Adenosine [periplasm] + H+ [periplasm] => Adenosine [cytosol] + H+ [cytosol]. Adenosine transport in via proton symport (periplasm), encoded by k141_181_196.
- D-Alanyl-D-alanine [periplasm] + ATP [cytosol] + H2O [cytosol] => ADP [cytosol] + D-Alanyl-D-alanine [cytosol] + H+ [cytosol] + Phosphate [cytosol]. D-alanyl-D-alanine (DalaDala) transport via ABC system (periplasm), encoded by k141_74_139.
- L-Alanine [periplasm] + ATP [cytosol] + H2O [cytosol] => ADP [cytosol] + L-Alanine [cytosol] + H+ [cytosol] + Phosphate [cytosol]. L-alanine transport via ABC system (periplasm), encoded by k141_66_33 or k141_81_115 or (k141_81_115 and k141_99_27).
- L-Alanine [periplasm] + H+ [periplasm] => L-Alanine [cytosol] + H+ [cytosol]. L-alanine transport in via proton symport (periplasm), encoded by k141_181_142.
- L-Alanine [periplasm] + Sodium [periplasm] => L-Alanine [cytosol] + Sodium [cytosol]. L-alanine transport in via sodium symport (periplasm), encoded by k141_181_39.
- D-Allose [periplasm] + ATP [cytosol] + H2O [cytosol] => ADP [cytosol] + D-Allose [cytosol] + H+ [cytosol] + Phosphate [cytosol]. D-allose transport via ABC system (periplasm), encoded by k141_99_27.
- Ampicillin [periplasm] => Ampicillin [cytosol]. Ampicilin transport  periplasm, no gene assigned.
- L-Arginine [periplasm] + ATP [cytosol] + H2O [cytosol] => ADP [cytosol] + L-Arginine [cytosol] + H+ [cytosol] + Phosphate [cytosol]. L-arginine transport via ABC system (periplasm) (EC 3.6.3.21), encoded by k141_33_14 or k141_57_55 or k141_68_43.
- Arsenite [cytosol] + Sodium [periplasm] => Arsenite [periplasm] + Sodium [cytosol]. Arsenite transporter via sodium antiport (periplasm), encoded by k141_74_428.
- L-Aspartate [periplasm] + ATP [cytosol] + H2O [cytosol] => ADP [cytosol] + L-Aspartate [cytosol] + H+ [cytosol] + Phosphate [cytosol]. L-aspartate transport via ABC system (periplasm) (EC 3.6.3.21), encoded by k141_57_55 or k141_68_135 or k141_81_113.
- L-Aspartate [periplasm] <=> L-Aspartate [cytosol]. L-aspartate uptake via facillitated diffusion, encoded by k141_123_67.
- L-Aspartate [periplasm] + Succinate [cytosol] <=> L-Aspartate [cytosol] + Succinate [periplasm]. Succinate:aspartate antiporter (periplasm), encoded by k141_84_7.
- Succinate [periplasm] <=> Succinate [cytosol]. Succinate transport via diffusion in (periplasm), encoded by k141_123_67.
- Fumarate [periplasm] + Succinate [cytosol] <=> Fumarate [cytosol] + Succinate [periplasm]. Succinate:fumarate antiporter (periplasm), encoded by k141_84_7.
- Fumarate [periplasm] <=> Fumarate [cytosol]. Fumarate transport via diffusion in (periplasm), encoded by k141_123_67.
- 3 H+ [periplasm] + Succinate [periplasm] => 3 H+ [cytosol] + Succinate [cytosol]. Succintate transport via proton symport (3 H) (periplasm), encoded by k141_84_7.
- L-Malate [periplasm] + Succinate [cytosol] <=> L-Malate [cytosol] + Succinate [periplasm]. Succinate:malate antiporter (periplasm), encoded by k141_84_7.
- Succinate [cytosol] + D-tartrate [periplasm] <=> Succinate [periplasm] + D-tartrate [cytosol]. Succinate:D-tartrate antiporter (periplasm), encoded by k141_84_7.
- D-tartrate [periplasm] <=> D-tartrate [cytosol]. D Tartrate facilitated transport periplasm, encoded by k141_99_3.
- L-Aspartate [periplasm] + 3 H+ [periplasm] => L-Aspartate [cytosol] + 3 H+ [cytosol]. L-asparate transport via proton symport (3 H) (periplasm), encoded by k141_84_7.
- L-Aspartate [periplasm] + H+ [periplasm] => L-Aspartate [cytosol] + H+ [cytosol]. L-aspartate transport in via proton symport (periplasm), encoded by k141_66_50.
- ATP [cytosol] + H2O [cytosol] + Bicarbonate [periplasm] => ADP [cytosol] + H+ [cytosol] + Bicarbonate [cytosol] + Phosphate [cytosol]. Bicarbonate transport via ABC system (periplasm), encoded by k141_50_32 and k141_74_139.
- ATP [cytosol] + Calcium [periplasm] + H2O [cytosol] => ADP [cytosol] + Calcium [cytosol] + H+ [cytosol] + Phosphate [cytosol]. Calcium transport via ABC system (periplasm) (EC 3.6.3.8), encoded by k141_25_26 or k141_74_52.
- ATP [cytosol] + Cys Gly [periplasm] + H2O [cytosol] => ADP [cytosol] + Cys Gly [cytosol] + H+ [cytosol] + Phosphate [cytosol]. L-Cysteinylglycine (Cys-Gly) transport via ABC system (periplasm), encoded by k141_74_139.
- ATP [cytosol] + Choline [periplasm] + H2O [cytosol] => ADP [cytosol] + Choline [cytosol] + H+ [cytosol] + Phosphate [cytosol]. Choline transport via ABC system (periplasm), encoded by k141_172_5 or (k141_172_5 and k141_172_6).
- Chloramphenicol [periplasm] => Chloramphenicol [cytosol]. Chloramphenicol transport via diffusion  periplasm to cytosol, no gene assigned.
- CO2 [periplasm] <=> CO2 [cytosol]. CO2 transporter via diffusion (periplasm), spontaneous (no gene).
- ATP [cytosol] + L-Carnitine [periplasm] + H2O [cytosol] => ADP [cytosol] + L-Carnitine [cytosol] + H+ [cytosol] + Phosphate [cytosol]. L-carnitine transport via ABC system (periplasm), encoded by k141_172_5 or (k141_172_5 and k141_172_6) or (k141_172_5 and k141_172_6 and k141_172_7).
- ATP [cytosol] + Crotonobetaine [periplasm] + H2O [cytosol] => ADP [cytosol] + Crotonobetaine [cytosol] + H+ [cytosol] + Phosphate [cytosol]. Crotonobetaine transport via ABC system (periplasm), encoded by (k141_172_5 and k141_172_6) or (k141_172_5 and k141_172_6 and k141_172_7).
- Crotonobetaine [periplasm] + H+ [periplasm] <=> Crotonobetaine [cytosol] + H+ [cytosol]. Cronobetaine outward transport (H+ antiport), no gene assigned.
- ATP [cytosol] + Copper [periplasm] + H2O [cytosol] => ADP [cytosol] + Copper [cytosol] + H+ [cytosol] + Phosphate [cytosol]. Copper transport via ABC system (periplasm) (EC 3.6.3.4), encoded by k141_43_9 or k141_66_139.
- Cytidine [periplasm] + H+ [periplasm] => Cytidine [cytosol] + H+ [cytosol]. Cytidine transport in via proton symport (periplasm), encoded by k141_181_196.
- Carbon monoxide [periplasm] <=> Carbon monoxide [cytosol]. Co transport via diffusion (periplasm to cytosol), spontaneous (no gene).
- Deoxyadenosine [periplasm] + H+ [periplasm] => Deoxyadenosine [cytosol] + H+ [cytosol]. Deoxyadenosine transport in via proton symport (periplasm), encoded by k141_181_196.
- D-Alanine [periplasm] + ATP [cytosol] + H2O [cytosol] => ADP [cytosol] + D-Alanine [cytosol] + H+ [cytosol] + Phosphate [cytosol]. D-alanine transport via ABC peptide transporter, no gene assigned.
- Deoxycytidine [periplasm] + H+ [periplasm] => Deoxycytidine [cytosol] + H+ [cytosol]. Deoxycytidine transport in via proton symport (periplasm), encoded by k141_181_196.
- Deoxyguanosine [periplasm] + H+ [periplasm] => Deoxyguanosine [cytosol] + H+ [cytosol]. Deoxyguanosine transport in via proton symport (periplasm), encoded by k141_181_196.
- Deoxyinosine [periplasm] + H+ [periplasm] => Deoxyinosine [cytosol] + H+ [cytosol]. Deoxyinosine transport in via proton symport (periplasm), encoded by k141_181_196.
- Deoxyribose [periplasm] + H+ [periplasm] => Deoxyribose [cytosol] + H+ [cytosol]. Deoxy D ribose transport via proton symport periplasm, encoded by k141_11_12.
- Deoxyuridine [periplasm] + H+ [periplasm] => Deoxyuridine [cytosol] + H+ [cytosol]. Deoxyuridine transport in via proton symport (periplasm), encoded by k141_181_196.
- 1-deoxy-D-xylulose [periplasm] + H+ [periplasm] => 1-deoxy-D-xylulose [cytosol] + H+ [cytosol]. 1-deoxy-d-xyluose transport, no gene assigned.
- H+ [periplasm] + D-Lactate [periplasm] => H+ [cytosol] + D-Lactate [cytosol]. D-lactate transport via proton symport (periplasm), encoded by k141_68_57.
- ATP [cytosol] + CoA [cytosol] + H+ [periplasm] + Pentanoate [periplasm] => AMP [cytosol] + H+ [cytosol] + Diphosphate [cytosol] + Pentanoyl-CoA [cytosol]. Fatty-acid--CoA ligase (pentanoate / valerate transport via vectoral Co-A coupling), encoded by k141_130_9 or k141_151_23.
- Formaldehyde [periplasm] <=> Formaldehyde [cytosol]. Formaldehyde transport via diffusion (periplasm), spontaneous (no gene).
- Iron (Fe3+) [periplasm] + GTP [cytosol] + H2O [cytosol] => Iron (Fe3+) [cytosol] + GDP [cytosol] + H+ [cytosol] + Phosphate [cytosol]. Iron (III) transport via ABC system (GTP) (periplasm), encoded by k141_50_199.
- ATP [cytosol] + Enterochelin [cytosol] + H2O [cytosol] => ADP [cytosol] + Enterochelin [periplasm] + H+ [cytosol] + Phosphate [cytosol]. Enterochelin transport2 via ABC system periplasm, encoded by k141_173_32.
- D-Fructose [periplasm] + Phosphoenolpyruvate [cytosol] => D-Fructose 6-phosphate [cytosol] + Pyruvate [cytosol]. Fructose transport via PEP:Pyr PTS (f6p generating) (periplasm), encoded by k141_134_42.
- D-Fructose [periplasm] + Phosphoenolpyruvate [cytosol] => D-Fructose 1-phosphate [cytosol] + Pyruvate [cytosol]. D-fructose transport via PEP:Pyr PTS (periplasm), encoded by k141_134_42.
- L-Fucose [periplasm] + H+ [periplasm] => L-Fucose [cytosol] + H+ [cytosol]. L-fucose transport via proton symport (periplasm), encoded by k141_126_115.
- Fumarate [periplasm] + 3 H+ [periplasm] => Fumarate [cytosol] + 3 H+ [cytosol]. Fumarate transport via proton symport (3 H) (periplasm), encoded by k141_84_7.
- ATP [cytosol] + Glycerophosphoglycerol [periplasm] + H2O [cytosol] => ADP [cytosol] + Glycerophosphoglycerol [cytosol] + H+ [cytosol] + Phosphate [cytosol]. Sn-glycerol-3-phosphoglycerol transport via ABC system (periplasm), no gene assigned.
- D-Galactarate [periplasm] + H+ [periplasm] => D-Galactarate [cytosol] + H+ [cytosol]. D-galactarte transport via proton symport, reversible (periplasm), encoded by k141_120_156 or k141_120_68.
- ATP [cytosol] + D-Galactose [periplasm] + H2O [cytosol] => ADP [cytosol] + D-Galactose [cytosol] + H+ [cytosol] + Phosphate [cytosol]. D-galactose transport via ABC system (periplasm) (EC 3.6.3.17), encoded by k141_99_27.
- D-Galactose [periplasm] + H+ [periplasm] => D-Galactose [cytosol] + H+ [cytosol]. D-galactose transport in via proton symport (periplasm), encoded by k141_181_132 or k141_39_38.
- D-Glucuronate [periplasm] + H+ [periplasm] => D-Glucuronate [cytosol] + H+ [cytosol]. D-glucuronate transport via proton symport, reversible (periplasm), encoded by k141_185_36.
- D-Glucose [periplasm] + Phosphoenolpyruvate [cytosol] => D-Glucose 6-phosphate [cytosol] + Pyruvate [cytosol]. D-glucose transport via PEP:Pyr PTS (periplasm), encoded by k141_134_42.
- D-Glucose [periplasm] + H+ [periplasm] => D-Glucose [cytosol] + H+ [cytosol]. D-glucose transport in via proton symport (periplasm), encoded by k141_181_132 or k141_39_38 or k141_74_437.
- ATP [cytosol] + L-Glutamine [periplasm] + H2O [cytosol] => ADP [cytosol] + L-Glutamine [cytosol] + H+ [cytosol] + Phosphate [cytosol]. L-glutamine transport via ABC system (periplasm) (EC 3.6.3.21), encoded by k141_126_137.
- 4-Aminobutanoate [cytosol] + L-Glutamate [periplasm] <=> 4-Aminobutanoate [periplasm] + L-Glutamate [cytosol]. 4-aminobutyrate/glutamate antiport (periplasm), encoded by k141_25_58.
- ATP [cytosol] + L-Glutamate [periplasm] + H2O [cytosol] => ADP [cytosol] + L-Glutamate [cytosol] + H+ [cytosol] + Phosphate [cytosol]. L-glutamate transport via ABC system (periplasm) (EC 3.6.3.21), encoded by k141_57_55 or k141_68_135 or k141_81_113.
- L-Glutamate [periplasm] + H+ [periplasm] => L-Glutamate [cytosol] + H+ [cytosol]. L-glutamate transport via proton symport, reversible (periplasm), encoded by k141_66_50.
- D-Glyceraldehyde [periplasm] <=> D-Glyceraldehyde [cytosol]. Glyceraldehyde facilitated diffusion (periplasm), encoded by k141_120_166.
- Glycolate [periplasm] + H+ [periplasm] => Glycolate [cytosol] + H+ [cytosol]. Glycolate transport via proton symport, reversible (periplasm), encoded by k141_68_57.
- Glycerol [cytosol] <=> Glycerol [periplasm]. Glycerol transport via channel (periplasm), encoded by k141_120_166 (can also be spontaneous).
- Guanosine [periplasm] + H+ [periplasm] => Guanosine [cytosol] + H+ [cytosol]. Guanosine transport in via proton symport (periplasm), encoded by k141_181_196.
- Guanine [periplasm] + H+ [periplasm] => Guanine [cytosol] + H+ [cytosol]. Guanine transport in via proton symport (periplasm), encoded by k141_181_42.
- Guanine [periplasm] <=> Guanine [cytosol]. Guanine transport via diffusion (periplasm), encoded by k141_181_42.
- H2O [periplasm] <=> H2O [cytosol]. H2O transport via diffusion (periplasm), encoded by k141_120_166 (can also be spontaneous).
- Hydrogen [periplasm] <=> Hydrogen [cytosol]. Hydrogen transport diffusion (periplasm), encoded by (k141_120_140 and k141_120_142) (can also be spontaneous).
- Mercury charged 2 [periplasm] => Mercury charged 2 [cytosol]. Mercury  Hg2  transport via diffusion  periplasm to cytoplasm, no gene assigned.
- ATP [cytosol] + H2O [cytosol] + L-Histidine [periplasm] => ADP [cytosol] + H+ [cytosol] + L-Histidine [cytosol] + Phosphate [cytosol]. L-histidine transport via ABC system (periplasm) (EC 3.6.3.21), encoded by k141_57_55 or k141_66_33.
- ATP [cytosol] + H2O [cytosol] + L-Isoleucine [periplasm] => ADP [cytosol] + H+ [cytosol] + L-Isoleucine [cytosol] + Phosphate [cytosol]. L-isoleucine transport via ABC system (periplasm), encoded by k141_57_55 or k141_81_115 or (k141_66_33 and k141_81_115) or (k141_81_115 and k141_99_27).
- H+ [periplasm] + Indole [periplasm] => H+ [cytosol] + Indole [cytosol]. Indole transport via proton symport, irreversible (periplasm), encoded by k141_173_79 or (k141_173_79 and k141_33_23).
- H+ [periplasm] + Inosine [periplasm] => H+ [cytosol] + Inosine [cytosol]. Inosine transport in via proton symport (periplasm), encoded by k141_181_196.
- L-alanine-D-glutamate [periplasm] + H+ [periplasm] => L-alanine-D-glutamate [cytosol] + H+ [cytosol]. L-alanyl-D-glutamate transport in via proton symport (periplasm), encoded by k141_181_142.
- L-alanine-L-glutamate [periplasm] + H+ [periplasm] => L-alanine-L-glutamate [cytosol] + H+ [cytosol]. L-alanyl-L-glutamate transport in via proton symport (periplasm), encoded by k141_181_142.
- H+ [periplasm] + Lactose [cytosol] => H+ [cytosol] + Lactose [periplasm]. Lactose transport via proton aniport (periplasm), encoded by k141_123_28.
- ATP [cytosol] + H2O [cytosol] + L-Leucine [periplasm] => ADP [cytosol] + H+ [cytosol] + L-Leucine [cytosol] + Phosphate [cytosol]. L-leucine transport via ABC system (periplasm), encoded by k141_57_55 or k141_66_33 or k141_81_115 or (k141_66_33 and k141_81_115) or (k141_81_115 and k141_99_27).
- H+ [periplasm] + L-Lyxose [periplasm] => H+ [cytosol] + L-Lyxose [cytosol]. L-Lyxose transport via proton symport (periplasm), encoded by k141_130_20.
- H+ [periplasm] + L-Lactate [periplasm] => H+ [cytosol] + L-Lactate [cytosol]. L-lactate reversible transport via proton symport (periplasm), encoded by k141_68_57.
- ATP [cytosol] + H2O [cytosol] + Maltohexaose [periplasm] => ADP [cytosol] + H+ [cytosol] + Maltohexaose [cytosol] + Phosphate [cytosol]. Maltohexaose transport via ABC system (periplasm), encoded by k141_121_15 or k141_68_30.
- ATP [cytosol] + H2O [cytosol] + Maltose [periplasm] => ADP [cytosol] + H+ [cytosol] + Maltose [cytosol] + Phosphate [cytosol]. Maltose transport via ABC system (periplasm) (EC 3.6.3.19), encoded by k141_121_15 or k141_68_30.
- Maltose [periplasm] + Phosphoenolpyruvate [cytosol] => Maltose 6'-phosphate [cytosol] + Pyruvate [cytosol]. Maltose transport via PEP:Pyr PTS (periplasm), encoded by k141_134_42.
- 3 H+ [periplasm] + L-Malate [periplasm] => 3 H+ [cytosol] + L-Malate [cytosol]. Malate transport via proton symport (3 H) (periplasm), encoded by k141_84_7.
- D-Mannose [periplasm] + Phosphoenolpyruvate [cytosol] => D-Mannose 6-phosphate [cytosol] + Pyruvate [cytosol]. D-mannose transport via PEP:Pyr PTS (periplasm), encoded by k141_134_42.
- 5-Methylcytosine [periplasm] + H+ [periplasm] => 5-Methylcytosine [cytosol] + H+ [cytosol]. Cytosine transport in via proton symport  periplasm, no gene assigned.
- Methanol [periplasm] <=> Methanol [cytosol]. Methanol reversible transport via diffusion (periplasm), spontaneous (no gene).
- ATP [cytosol] + H2O [cytosol] + L-Methionine [periplasm] => ADP [cytosol] + H+ [cytosol] + L-Methionine [cytosol] + Phosphate [cytosol]. L-methionine transport via ABC system (periplasm), encoded by k141_136_114 or k141_57_55 or (k141_11_25 and k141_136_114) or (k141_11_26 and k141_136_114).
- H+ [periplasm] + Magnesium [periplasm] => H+ [cytosol] + Magnesium [cytosol]. Magnesium transport in via proton symport (periplasm), encoded by k141_26_19.
- M-Xylene [periplasm] <=> M-Xylene [cytosol]. Passive diffusion, no gene assigned.
- Nitrogen [periplasm] <=> Nitrogen [cytosol]. Nitrogen exchange, diffusion (periplasm), no gene assigned.
- H+ [periplasm] + Ammonium [cytosol] => H+ [cytosol] + Ammonium [periplasm]. Ammonia transport out via proton antiport, encoded by k141_136_123.
- ATP [cytosol] + H2O [cytosol] + Nitrate [periplasm] => ADP [cytosol] + H+ [cytosol] + Nitrate [cytosol] + Phosphate [cytosol]. Nitrate transport via ABC system (periplasm) (EC 3.6.3.26), encoded by k141_74_139.
- H+ [periplasm] + Nitrate [periplasm] => H+ [cytosol] + Nitrate [cytosol]. Nitrate transport in via proton symport (periplasm), encoded by k141_185_36.
- ATP [cytosol] + H2O [cytosol] + Ornithine [periplasm] => ADP [cytosol] + H+ [cytosol] + Ornithine [cytosol] + Phosphate [cytosol]. Ornithine transport via ABC system (periplasm) (EC 3.6.3.21), encoded by k141_173_11.
- ATP [cytosol] + H2O [cytosol] + 1,2-didodecanoyl-sn-glycerol 3-phosphate [cytosol] => ADP [cytosol] + H+ [cytosol] + 1,2-didodecanoyl-sn-glycerol 3-phosphate [periplasm] + Phosphate [cytosol]. Phosphatidate transport via ABC system (n-C12:0, periplasm), encoded by k141_173_32.
- ATP [cytosol] + H2O [cytosol] + 1,2-ditetradecanoyl-sn-glycerol 3-phosphate [cytosol] => ADP [cytosol] + H+ [cytosol] + 1,2-ditetradecanoyl-sn-glycerol 3-phosphate [periplasm] + Phosphate [cytosol]. Phosphatidate transport via ABC system (n-C14:0, periplasm), encoded by k141_173_32.

Subsystem: Transport, Inner Membrane